# Cardiolipin Biosynthesis CL(i-13:0/17:0/21:0/i-21:0) (SMP0665426)

Organism: Rattus norvegicus
Category: Metabolite Pathway / Metabolic
Propagated by homology from SMP0224914

## Summary
Cardiolipin (CL) is an important component of the inner mitochondrial membrane where it constitutes about 20% of the total lipid composition. It is essential for the optimal function of numerous enzymes that are involved in mitochondrial energy metabolism (Wikipedia). Cardiolipin biosynthesis occurs mainly in the mitochondria, but there also exists an alternative synthesis route for CDP-diacylglycerol that takes place in the endoplasmic reticulum. This second route may supplement this pathway. All membrane-localized enzymes are coloured dark green in the image. First, dihydroxyacetone phosphate (or glycerone phosphate) from glycolysis is used by the cytosolic enzyme glycerol-3-phosphate dehydrogenase [NAD(+)] to synthesize sn-glycerol 3-phosphate. Second, the mitochondrial outer membrane enzyme glycerol-3-phosphate acyltransferase esterifies an acyl-group to the sn-1 position of sn-glycerol 3-phosphate to form 1-acyl-sn-glycerol 3-phosphate (lysophosphatidic acid or LPA). Third, the enzyme 1-acyl-sn-glycerol-3-phosphate acyltransferase converts LPA into phosphatidic acid (PA or 1,2-diacyl-sn-glycerol 3-phosphate) by esterifying an acyl-group to the sn-2 position of the glycerol backbone. PA is then transferred to the inner mitochondrial membrane to continue cardiolipin synthesis. Fourth, magnesium-dependent phosphatidate cytidylyltransferase catalyzes the conversion of PA into CDP-diacylglycerol. Fifth, CDP-diacylglycerol--glycerol-3-phosphate 3-phosphatidyltransferase synthesizes phosphatidylglycerophosphate (PGP). Sixth, phosphatidylglycerophosphatase and protein-tyrosine phosphatase dephosphorylates PGP to form phosphatidylglycerol (PG). Last, cardiolipin synthase catalyzes the synthesis of cardiolipin by transferring a phosphatidyl group from a second CDP-diacylglycerol to PG. It requires a divalent metal cation cofactor.

## References
PMID 15057822, PMID 22673903, PMID 15489334, PMID 15632090